Cardiolipin Biosynthesis CL(22:5(7Z,10Z,13Z,16Z,19Z)/14:0/22:6(4Z,7Z,10Z,13Z,16Z,19Z)/20:4(5Z,8Z,11Z,14Z)) (SMP0673793)

Organism: Rattus norvegicus
Category: Metabolite Pathway / Metabolic

Summary
Cardiolipin (CL) is an important component of the inner mitochondrial membrane where it constitutes about 20% of the total lipid composition. It is essential for the optimal function of numerous enzymes that are involved in mitochondrial energy metabolism (Wikipedia). Cardiolipin biosynthesis occurs mainly in the mitochondria, but there also exists an alternative synthesis route for CDP-diacylglycerol that takes place in the endoplasmic reticulum. This second route may supplement this pathway. All membrane-localized enzymes are coloured dark green in the image. First, dihydroxyacetone phosphate (or glycerone phosphate) from glycolysis is used by the cytosolic enzyme glycerol-3-phosphate dehydrogenase [NAD(+)] to synthesize sn-glycerol 3-phosphate. Second, the mitochondrial outer membrane enzyme glycerol-3-phosphate acyltransferase esterifies an acyl-group to the sn-1 position of sn-glycerol 3-phosphate to form 1-acyl-sn-glycerol 3-phosphate (lysophosphatidic acid or LPA). Third, the enzyme 1-acyl-sn-glycerol-3-phosphate acyltransferase converts LPA into phosphatidic acid (PA or 1,2-diacyl-sn-glycerol 3-phosphate) by esterifying an acyl-group to the sn-2 position of the glycerol backbone. PA is then transferred to the inner mitochondrial membrane to continue cardiolipin synthesis. Fourth, magnesium-dependent phosphatidate cytidylyltransferase catalyzes the conversion of PA into CDP-diacylglycerol. Fifth, CDP-diacylglycerol--glycerol-3-phosphate 3-phosphatidyltransferase synthesizes phosphatidylglycerophosphate (PGP). Sixth, phosphatidylglycerophosphatase and protein-tyrosine phosphatase dephosphorylates PGP to form phosphatidylglycerol (PG). Last, cardiolipin synthase catalyzes the synthesis of cardiolipin by transferring a phosphatidyl group from a second CDP-diacylglycerol to PG. It requires a divalent metal cation cofactor.

References
PMID 15057822, PMID 22673903, PMID 15489334, PMID 15632090